AGORA2 Salmonella enterica subsp enterica serovar Agona str 07 O 05: Folate metabolism
Organism: Salmonella enterica subsp enterica serovar Agona str 07 O 05
28 reactions and 29 genes.

1. 4-amino-4-deoxychorismate synthase (ADCS), EC 2.6.1.85
   chorismate + L-glutamine → 4-amino-4-deoxychorismate + L-glutamate  (cytosol)
   Genes: 1265611.3.1245_21.peg or 1265611.3.1436_22.peg

2. 4-aminobenzoate synthase (ADCL), EC 4.1.3.38
   4-amino-4-deoxychorismate → 4-Aminobenzoate + H+ + Pyruvate  (cytosol)
   Genes: 1265611.3.2961.peg

3. dihydropteroate synthase (DHPS), EC 2.5.1.15
   2-Amino-4-hydroxy-6-hydroxymethyl-7,8-dihydropteridine + 4-Aminobenzoate → Dihydropteroate + H2O  (cytosol)
   Genes: (SA07_RS12415 or WP_000764711.1) or WP_000445179.1

4. dihydrofolate synthase (DHFS), EC 6.3.2.12
   ATP + Dihydropteroate + L-glutamate → ADP + 7,8-Dihydrofolate + H+ + phosphate  (cytosol)
   Genes: 1265611.3.1555_11_19.peg

5. dihydrofolate reductase (DHFOR2), EC 1.5.1.3
   7,8-Dihydrofolate + NADP+ ⇌ Folate + NADPH  (cytosol)
   Genes: WP_000624379.1 or SA07_RS08875

6. Dihydrofolate Reductase (DHFR), EC 1.5.1.3
   7,8-Dihydrofolate + H+ + NADPH ⇌ NADP+ + 5,6,7,8-Tetrahydrofolate  (cytosol)
   Genes: 1265611.3.378_12.peg

7. 5-Formyltetrahydrofolate:L-glutamate N-formiminotransferase (5MTHFGLUNFT)
   5-formyltetrahydrofolate(2-) + L-glutamate ⇌ H+ + N-Formyl-L-glutamate + 5,6,7,8-Tetrahydrofolate  (cytosol)
   Genes: WP_001285165.1 or SA07_RS28995

8. TetrahydrofolateL-glutamate gamma-ligase (ADP-forming) (FPGS_tm), EC 6.3.2.17
   ATP + L-glutamate + 5,6,7,8-Tetrahydrofolate → ADP + H+ + phosphate + Tetrahydrofolyl-[Glu](2)  (cytosol)
   Genes: 1265611.3.1555_11_19.peg

9. Glutamate formiminotransferase (EC 2.1.2.5) @ Glutamate formyltransferase (GLUFORT)
   5-Formiminotetrahydrofolate + L-glutamate ⇌ N-Formimidoyl-L-glutamate + H+ + 5,6,7,8-Tetrahydrofolate  (cytosol)
   Genes: SA07_RS28995 or WP_001285165.1

10. Glycine Cleavage System (GLYCL), EC 2.1.2.10
   Glycine + NAD+ + 5,6,7,8-Tetrahydrofolate → CO2 + 5,10-Methylenetetrahydrofolate + NADH + Ammonium  (cytosol)
   Genes: WP_000972961.1 or (WP_001028589.1 or SA07_RS11795)

11. methylenetetrahydrofolate reductase NADPH2 (METFR), EC 1.5.1.20
   5-Methyltetrahydrofolate + NADP+ ⇌ 2 H+ + 5,10-Methylenetetrahydrofolate + NADPH  (cytosol)
   Genes: SA07_RS22170 or WP_000007508.1

12. Methylenetetrahydrofolate Dehydrogenase (NADP) (MTHFD), EC 1.5.1.5
   5,10-Methylenetetrahydrofolate + NADP+ ⇌ 5,10-Methenyltetrahydrofolate + NADPH  (cytosol)
   Genes: SA07_RS16845 and SA07_RS16845

13. aminomethyltransferase (FOMETR)
   5-formyltetrahydrofolate(2-) + H+ ⇌ H2O + 5,10-Methenyltetrahydrofolate  (cytosol)
   Genes: WP_001028589.1 or SA07_RS11795

14. Methenyltetrahydrofolate Cyclohydrolase (MTHFC), EC 3.5.4.9
   H2O + 5,10-Methenyltetrahydrofolate ⇌ 10-Formyltetrahydrofolate + H+  (cytosol)
   Genes: SA07_RS16845 and SA07_RS16845

15. Folylpolyglutamate Synthetase (10Fthf) (FPGS7), EC 6.3.2.17
   10-Formyltetrahydrofolate + ATP + 4 L-glutamate → 10-formyltetrahydrofolate-[Glu](5) + ADP + 3 H2O + H+ + phosphate  (cytosol)
   Genes: SA07_RS14195 and SA07_RS14195

16. formyltetrahydrofolate deformylase (FTHFD), EC 3.5.1.10
   10-Formyltetrahydrofolate + H2O → Formate + H+ + 5,6,7,8-Tetrahydrofolate  (cytosol)
   Genes: SA07_RS17880 or WP_001191152.1

17. rxn03005 (THFHL)
   N2-Formyl-N1-(5-phospho-D-ribosyl)glycinamide + 2 H+ + 5,6,7,8-Tetrahydrofolate ⇌ N1-(5-Phospho-D-ribosyl)glycinamide + H2O + 5,10-Methenyltetrahydrofolate  (cytosol)
   Genes: SA07_RS11795 or WP_001028589.1

18. dihydropteroate synthase (FOLD3), EC 2.5.1.15
   2-Amino-4-hydroxy-6-hydroxymethyl-7,8-dihydropteridine diphosphate + 4-Aminobenzoate → Dihydropteroate + Diphosphate  (cytosol)
   Genes: 1265611.3.1158.peg

19. Meso-diaminopimelate D-dehydrogenase (DAPMDH), EC 1.4.1.16
   meso-2,6-Diaminoheptanedioate + H2O + NADP+ ⇌ H+ + L-2-Amino-6-oxopimelate + NADPH + Ammonium  (cytosol)
   Genes: 1265611.3.214.peg

20. Dihydroneopterin triphosphate pyrophosphatase (DNTPPA), EC 3.6.1.-
   7,8-dihydroneopterin 3-triphosphate(4-) + H2O → Dihydroneopterin monophosphate + H+ + Diphosphate  (cytosol)

21. Dihydroneopterin monophosphate dephosphorylase (DNMPPA), EC 3.6.1.-
   Dihydroneopterin monophosphate + H2O → Dihydroneopterin + phosphate  (cytosol)

22. dihydroneopterin aldolase (DHNPA), EC 4.1.2.25
   Dihydroneopterin → 2-Amino-4-hydroxy-6-hydroxymethyl-7,8-dihydropteridine + glycolaldehyde  (cytosol)
   Genes: 1265611.3.4393_7.peg

23. 2-amino-4-hydroxy-6-hydroxymethyldihydropteridine diphosphokinase (HPPK), EC 2.7.6.3
   2-Amino-4-hydroxy-6-hydroxymethyl-7,8-dihydropteridine + ATP → 2-Amino-4-hydroxy-6-hydroxymethyl-7,8-dihydropteridine diphosphate + AMP + H+  (cytosol)
   Genes: 1265611.3.4342.peg

24. 5-Formethyltetrahydrofolate Cyclo-Ligase (FTHFCL), EC 6.3.3.2
   5-formyltetrahydrofolate(2-) + ATP → ADP + 5,10-Methenyltetrahydrofolate + phosphate  (cytosol)
   Genes: (WP_006493293.1 or SA07_RS08390) or WP_001263741.1

25. GTP 7, 8-8, 9-Dihydrolase (r0120), EC 3.5.4.16
   GTP + H2O → Formamidopyrimidine nucleoside triphosphate  (cytosol)
   Genes: SA07_RS22540

26. Formamidopyrimidine Nucleoside Triphosphate 7, 8-8, 9-Dihydrolase (r0775), EC 3.5.4.16
   Formamidopyrimidine nucleoside triphosphate + H2O → 2,5-Diaminopyrimidine nucleoside triphosphate + Formate + H+  (cytosol)
   Genes: SA07_RS22540

27. GTP 7, 8-8, 9-Dihydrolase (r0777), EC 3.5.4.16
   2,5-Diaminopyrimidine nucleoside triphosphate → 2,5-Diamino-6-(5-triphosphoryl-3,4-trihydroxy-2-oxopentyl)- amino-4-oxopyrimidine  (cytosol)
   Genes: SA07_RS22540

28. 2-Amino-4-Hydroxy-6- (Erythro-1, 2, 3-Trihydroxypropyl) Dihydropteridine Triphosphate 7, 8-8, 9-Dihydrolase (r0708), EC 3.5.4.16
   7,8-dihydroneopterin 3-triphosphate(4-) + H2O → 2,5-Diamino-6-(5-triphosphoryl-3,4-trihydroxy-2-oxopentyl)- amino-4-oxopyrimidine  (cytosol)
   Genes: SA07_RS22540

Genes: WP_001285165.1, SA07_RS28995, 1265611.3.2961.peg, 1265611.3.1245_21.peg, 1265611.3.1436_22.peg, 1265611.3.214.peg, WP_000624379.1, SA07_RS08875, 1265611.3.378_12.peg, 1265611.3.1555_11_19.peg, 1265611.3.4393_7.peg, SA07_RS12415, WP_000764711.1, WP_000445179.1, 1265611.3.1158.peg, WP_001028589.1, SA07_RS11795, SA07_RS14195, WP_006493293.1, SA07_RS08390, WP_001263741.1, SA07_RS17880, WP_001191152.1, WP_000972961.1, 1265611.3.4342.peg, SA07_RS22170, WP_000007508.1, SA07_RS16845, SA07_RS22540